One subsystem of pfal_GV (Chenmengpin/computational-biology), a genome-scale metabolic model of Plasmodium falciparum 3D7: 134 reactions and 1 gene.

- phosphatidylcholine(plasmodium,C16:0,C16:0) [cytosol] <=> phosphatidylcholine(plasmodium,C16:0,C16:0) [Golgi]. pchol pf 16 0 16 0tg, no gene assigned.
- phosphatidylcholine(plasmodium,C16:0,C18:1) [cytosol] <=> phosphatidylcholine(plasmodium,C16:0,C18:1) [Golgi]. pchol pf 16 0 18 1tg, no gene assigned.
- phosphatidylcholine(plasmodium,C16:0,C18:2) [cytosol] <=> phosphatidylcholine(plasmodium,C16:0,C18:2) [Golgi]. pchol pf 16 0 18 2tg, no gene assigned.
- phosphatidylcholine(plasmodium,C18:1,C18:1) [cytosol] <=> phosphatidylcholine(plasmodium,C18:1,C18:1) [Golgi]. pchol pf 18 1 18 1tg, no gene assigned.
- phosphatidylcholine(plasmodium,C18:1,C18:2) [cytosol] <=> phosphatidylcholine(plasmodium,C18:1,C18:2) [Golgi]. pchol pf 18 1 18 2tg, no gene assigned.
- phosphatidylcholine(plasmodium,C18:2,C18:2) [cytosol] <=> phosphatidylcholine(plasmodium,C18:2,C18:2) [Golgi]. pchol pf 18 2 18 2tg, no gene assigned.
- diacylglycerol(plasmodium,C16:0,C18:0) [cytosol] <=> diacylglycerol(plasmodium,C16:0,C18:0) [Golgi]. dag pf 16 0 18 0tg, no gene assigned.
- diacylglycerol(plasmodium,C16:0,C20:4) [cytosol] <=> diacylglycerol(plasmodium,C16:0,C20:4) [Golgi]. dag pf 16 0 20 4tg, no gene assigned.
- diacylglycerol(plasmodium,C18:0,C16:0) [cytosol] <=> diacylglycerol(plasmodium,C18:0,C16:0) [Golgi]. dag pf 18 0 16 0tg, no gene assigned.
- diacylglycerol(plasmodium,C18:0,C18:0) [cytosol] <=> diacylglycerol(plasmodium,C18:0,C18:0) [Golgi]. dag pf 18 0 18 0tg, no gene assigned.
- diacylglycerol(plasmodium,C18:0,C18:1) [cytosol] <=> diacylglycerol(plasmodium,C18:0,C18:1) [Golgi]. dag pf 18 0 18 1tg, no gene assigned.
- diacylglycerol(plasmodium,C18:0,C18:2) [cytosol] <=> diacylglycerol(plasmodium,C18:0,C18:2) [Golgi]. dag pf 18 0 18 2tg, no gene assigned.
- diacylglycerol(plasmodium,C18:0,C20:4) [cytosol] <=> diacylglycerol(plasmodium,C18:0,C20:4) [Golgi]. dag pf 18 0 20 4tg, no gene assigned.
- diacylglycerol(plasmodium,C18:1,C16:0) [cytosol] <=> diacylglycerol(plasmodium,C18:1,C16:0) [Golgi]. dag pf 18 1 16 0tg, no gene assigned.
- diacylglycerol(plasmodium,C18:1,C18:0) [cytosol] <=> diacylglycerol(plasmodium,C18:1,C18:0) [Golgi]. dag pf 18 1 18 0tg, no gene assigned.
- diacylglycerol(plasmodium,C18:1,C20:4) [cytosol] <=> diacylglycerol(plasmodium,C18:1,C20:4) [Golgi]. dag pf 18 1 20 4tg, no gene assigned.
- diacylglycerol(plasmodium,C18:2,C16:0) [cytosol] <=> diacylglycerol(plasmodium,C18:2,C16:0) [Golgi]. dag pf 18 2 16 0tg, no gene assigned.
- diacylglycerol(plasmodium,C18:2,C18:0) [cytosol] <=> diacylglycerol(plasmodium,C18:2,C18:0) [Golgi]. dag pf 18 2 18 0tg, no gene assigned.
- diacylglycerol(plasmodium,C18:2,C18:1) [cytosol] <=> diacylglycerol(plasmodium,C18:2,C18:1) [Golgi]. dag pf 18 2 18 1tg, no gene assigned.
- diacylglycerol(plasmodium,C18:2,C20:4) [cytosol] <=> diacylglycerol(plasmodium,C18:2,C20:4) [Golgi]. dag pf 18 2 20 4tg, no gene assigned.
- diacylglycerol(plasmodium,C20:4,C16:0) [cytosol] <=> diacylglycerol(plasmodium,C20:4,C16:0) [Golgi]. dag pf 20 4 16 0tg, no gene assigned.
- diacylglycerol(plasmodium,C20:4,C18:0) [cytosol] <=> diacylglycerol(plasmodium,C20:4,C18:0) [Golgi]. dag pf 20 4 18 0tg, no gene assigned.
- diacylglycerol(plasmodium,C20:4,C18:1) [cytosol] <=> diacylglycerol(plasmodium,C20:4,C18:1) [Golgi]. dag pf 20 4 18 1tg, no gene assigned.
- diacylglycerol(plasmodium,C20:4,C18:2) [cytosol] <=> diacylglycerol(plasmodium,C20:4,C18:2) [Golgi]. dag pf 20 4 18 2tg, no gene assigned.
- phosphatidylcholine(plasmodium,C16:0,C20:4) [cytosol] <=> phosphatidylcholine(plasmodium,C16:0,C20:4) [Golgi]. pchol pf 16 0 20 4tg, no gene assigned.
- diacylglycerol(plasmodium,C16:0,C18:1) [endoplasmic reticulum] <=> diacylglycerol(plasmodium,C16:0,C18:1) [cytosol]. dag pf 16 0 18 1r, no gene assigned.
- diacylglycerol(plasmodium,C16:0,C18:1) [cytosol] <=> diacylglycerol(plasmodium,C16:0,C18:1) [Golgi]. dag pf 16 0 18 1tg, no gene assigned.
- diacylglycerol(plasmodium,C16:0,C18:2) [endoplasmic reticulum] <=> diacylglycerol(plasmodium,C16:0,C18:2) [cytosol]. dag pf 16 0 18 2r, no gene assigned.
- diacylglycerol(plasmodium,C16:0,C18:2) [cytosol] <=> diacylglycerol(plasmodium,C16:0,C18:2) [Golgi]. dag pf 16 0 18 2tg, no gene assigned.
- diacylglycerol(plasmodium,C18:1,C18:1) [endoplasmic reticulum] <=> diacylglycerol(plasmodium,C18:1,C18:1) [cytosol]. dag pf 18 1 18 1r, no gene assigned.
- diacylglycerol(plasmodium,C18:1,C18:1) [cytosol] <=> diacylglycerol(plasmodium,C18:1,C18:1) [Golgi]. dag pf 18 1 18 1tg, no gene assigned.
- diacylglycerol(plasmodium,C18:1,C18:2) [endoplasmic reticulum] <=> diacylglycerol(plasmodium,C18:1,C18:2) [cytosol]. dag pf 18 1 18 2r, no gene assigned.
- diacylglycerol(plasmodium,C18:1,C18:2) [cytosol] <=> diacylglycerol(plasmodium,C18:1,C18:2) [Golgi]. dag pf 18 1 18 2tg, no gene assigned.
- diacylglycerol(plasmodium,C18:2,C18:2) [endoplasmic reticulum] <=> diacylglycerol(plasmodium,C18:2,C18:2) [cytosol]. dag pf 18 2 18 2r, no gene assigned.
- diacylglycerol(plasmodium,C18:2,C18:2) [cytosol] <=> diacylglycerol(plasmodium,C18:2,C18:2) [Golgi]. dag pf 18 2 18 2tg, no gene assigned.
- diacylglycerol(plasmodium,C16:0,C16:0) [endoplasmic reticulum] <=> diacylglycerol(plasmodium,C16:0,C16:0) [cytosol]. dag pf 16 0 16 0r, no gene assigned.
- diacylglycerol(plasmodium,C16:0,C16:0) [cytosol] <=> diacylglycerol(plasmodium,C16:0,C16:0) [Golgi]. dag pf 16 0 16 0tg, no gene assigned.
- phosphatidylcholine(plasmodium,C16:0,C18:0) [cytosol] <=> phosphatidylcholine(plasmodium,C16:0,C18:0) [Golgi]. pchol pf 16 0 16 0tg, no gene assigned.
- N-Formyl-L-methionine + H2O => Formate + L-Methionine in the cytosol. Formylmethionine deformylase 3.5.1.31, encoded by PDF.
- N Acetyl D glucosamine + ATP => N-Acetyl-D-glucosamine6-phosphate + ADP + H+ in the cytosol. N-acetylglucosamine kinase (EC 2.7.1.59), no gene assigned.
- N Acetyl D glucosamine [cytosol] <=> N Acetyl D glucosamine [extracellular]. N-Acetyl-D-glucosamine transport (via diffusion), no gene assigned.
- diacylglycerol(plasmodium,C20:4,C20:4) [cytosol] <=> diacylglycerol(plasmodium,C20:4,C20:4) [Golgi]. dag pf 20 4 20 4tg, no gene assigned.
Boundary reactions, extracellular, both ways: 4-Aminobenzoate; Hemoglobin; Adenosine; arachidonicacid; L-Arginine; L-Asparagine; L-Aspartate; Calcium; Chloride; Co2+; Cu+; Cu2+; L-Cysteine; Fe2+; L-Glutamine; Glycine; Oxidizedglutathione; H2O; Hexadecanoate(n-C16:0); L-Histidine; L-Isoleucine; potassium; L-Leucine; Lipoate; linoleicacid(allcisC18:2)n-6; L-Lysine; L-Methionine; magnesium; Sodium; Nicotinate; nickel; O2; L-Phenylalanine; Phosphate; (R)-Pantothenate; L-Proline; Riboflavin; L-Serine; Thiamin; L-Threonine; Thymine; L-Tryptophan; L-Tyrosine; L-Valine; LignocericacidortetracosanoicacidC24:0; 4-pyridoxicacid; N Acetyl D glucosamine.
Boundary reactions, extracellular, leaves the system: 4-Amino-5-hydroxymethyl-2-methylpyrimidine; 5-Formyltetrahydrofolate; Acetate; Adenine; ADP; L-Alanine; AMP; ATP; Choline; CO2; Cytosine; Dihydroxyacetone; Dihydropteroate; Folate; Formate; D-Fructose; L-Glutamate; Glycerol; Guanosine; Reducedglutathione; Guanine; H+; Bicarbonate; Inosine; D-Lactate; L-Lactate; D-Mannose; Methylglyoxal; Nicotinamide; Ammonium; octadecanoate(n-C18:0); octadecenoate(n-C18:1); Pyruvate; Thymidine; tetradecanoate(n-C14:0); Uracil; Uridine; L-pipecolicacid; 4 Hydroxy benzyl alcohol; Putrescine; Spermidine; Ornithine; cholesterol.
Boundary reactions, extracellular, enters the system: D-Glucose; Hypoxanthine.

Subsystem: Exchange